# Cardiolipin Biosynthesis CL(15:0/a-21:0/22:0/25:0) (SMP0663325)

Organism: Rattus norvegicus
Category: Metabolite Pathway / Metabolic
Propagated by homology from SMP0222812

## Description
Cardiolipin (CL) is an important component of the inner mitochondrial membrane where it constitutes about 20% of the total lipid composition. It is essential for the optimal function of numerous enzymes that are involved in mitochondrial energy metabolism (Wikipedia). Cardiolipin biosynthesis occurs mainly in the mitochondria, but there also exists an alternative synthesis route for CDP-diacylglycerol that takes place in the endoplasmic reticulum. This second route may supplement this pathway. All membrane-localized enzymes are coloured dark green in the image. First, dihydroxyacetone phosphate (or glycerone phosphate) from glycolysis is used by the cytosolic enzyme glycerol-3-phosphate dehydrogenase [NAD(+)] to synthesize sn-glycerol 3-phosphate. Second, the mitochondrial outer membrane enzyme glycerol-3-phosphate acyltransferase esterifies an acyl-group to the sn-1 position of sn-glycerol 3-phosphate to form 1-acyl-sn-glycerol 3-phosphate (lysophosphatidic acid or LPA). Third, the enzyme 1-acyl-sn-glycerol-3-phosphate acyltransferase converts LPA into phosphatidic acid (PA or 1,2-diacyl-sn-glycerol 3-phosphate) by esterifying an acyl-group to the sn-2 position of the glycerol backbone. PA is then transferred to the inner mitochondrial membrane to continue cardiolipin synthesis. Fourth, magnesium-dependent phosphatidate cytidylyltransferase catalyzes the conversion of PA into CDP-diacylglycerol. Fifth, CDP-diacylglycerol--glycerol-3-phosphate 3-phosphatidyltransferase synthesizes phosphatidylglycerophosphate (PGP). Sixth, phosphatidylglycerophosphatase and protein-tyrosine phosphatase dephosphorylates PGP to form phosphatidylglycerol (PG). Last, cardiolipin synthase catalyzes the synthesis of cardiolipin by transferring a phosphatidyl group from a second CDP-diacylglycerol to PG. It requires a divalent metal cation cofactor.

## References
PMID 15057822, PMID 22673903, PMID 15489334, PMID 15632090